neurosporene biosynthesis in Roseicyclus elongatus
Subsystem of Roseibacterium-elongatum (paromita98/RECONSTRUCTION-OF-GENOME-SCALE-METABOLIC-MODEL), a genome-scale metabolic model of Roseicyclus elongatus. It holds 3 reactions.

1. Geranylgeranyl-diphosphate:geranylgeranyl-diphosphate geranylgeranyltransferase (rxn01489_c0), EC 2.5.1.32
   2 Geranylgeranyl diphosphate => PPi + H+ + Prephytoene diphosphate  (cytosol)

2. prephytoene diphosphate:geranylgeranyl-diphosphate geranylgeranyltransferase (rxn02945_c0), EC 2.5.1.32
   Prephytoene diphosphate => PPi + H+ + 15-cis-Phytoene  (cytosol)

3. prephytoene diphosphate:geranylgeranyl-diphosphate geranylgeranyltransferase (rxn05031_c0), EC 2.5.1.32
   Prephytoene diphosphate => PPi + H+ + Phytoene  (cytosol)